Cardiolipin Biosynthesis CL(18:2(9Z,12Z)/18:1(9Z)/22:6(4Z,7Z,10Z,13Z,16Z,19Z)/18:1(11Z)) (SMP0079586, PW080602)

Organism: Bos taurus
Category: Metabolite Pathway / Metabolic
Propagated by homology from SMP0029388

Description:
Cardiolipin (CL) is an important component of the inner mitochondrial membrane where it constitutes about 20% of the total lipid composition. It is essential for the optimal function of numerous enzymes that are involved in mitochondrial energy metabolism. (Wikipedia) Cardiolipin biosynthesis occurs mainly in the mitochondria, but there also exists an alternative synthesis route for CDP-diacylglycerol that takes place in the endoplasmic reticulum. This second route may supplement this pathway. All membrane-localized enzymes are coloured dark green in the image. First, dihydroxyacetone phosphate (or glycerone phosphate) from glycolysis is used by the cytosolic enzyme glycerol-3-phosphate dehydrogenase [NAD(+)] to synthesize sn-glycerol 3-phosphate. Second, the mitochondrial outer membrane enzyme glycerol-3-phosphate acyltransferase esterifies an acyl-group to the sn-1 position of sn-glycerol 3-phosphate to form 1-acyl-sn-glycerol 3-phosphate (lysophosphatidic acid or LPA). Third, the enzyme 1-acyl-sn-glycerol-3-phosphate acyltransferase converts LPA into phosphatidic acid (PA or 1,2-diacyl-sn-glycerol 3-phosphate) by esterifying an acyl-group to the sn-2 position of the glycerol backbone. PA is then transferred to the inner mitochondrial membrane to continue cardiolipin synthesis. Fourth, magnesium-dependent phosphatidate cytidylyltransferase catalyzes the conversion of PA into CDP-diacylglycerol. Fifth, CDP-diacylglycerol--glycerol-3-phosphate 3-phosphatidyltransferase synthesizes phosphatidylglycerophosphate (PGP). Sixth, phosphatidylglycerophosphatase and protein-tyrosine phosphatase dephosphorylates PGP to form phosphatidylglycerol (PG). Last, cardiolipin synthase catalyzes the synthesis of cardiolipin by transferring a phosphatidyl group from a second CDP-diacylglycerol to PG. It requires a divalent metal cation cofactor.

Proteins:
Glycerol-3-phosphate dehydrogenase [NAD(+)], cytoplasmic (GPD1, Q5EA88); Phosphatidate cytidylyltransferase 2 (CDS2, A0JNC1); Dihydroxyacetone phosphate acyltransferase (GNPAT, A4IF87); CDP-diacylglycerol--glycerol-3-phosphate 3-phosphatidyltransferase, mitochondrial (PGS1, Q2KJ28); CRLS1 protein (CRLS1, A5PJS7); Protein tyrosine phosphatase, mitochondrial 1 (PTPMT1, Q2NKZ7); 1-acyl-sn-glycerol-3-phosphate acyltransferase delta (AGPAT4, Q5E9R2)

Metabolites:
CDP-DG(18:2(9Z,12Z)/18:1(9Z)); CDP-DG(22:6(4Z,7Z,10Z,13Z,16Z,19Z)/18:1(11Z)); CL(18:2(9Z,12Z)/18:1(9Z)/22:6(4Z,7Z,10Z,13Z,16Z,19Z)/18:1(11Z)); Coenzyme A; Cytidine monophosphate; Cytidine triphosphate; Dihydroxyacetone phosphate; Glycerol 3-phosphate; Hydrogen Ion; LPA(18:2(9Z,12Z)/0:0); Linoleoyl-CoA; NAD; NADH; Oleoyl-CoA; PA(18:2(9Z,12Z)/18:1(9Z)); PG(18:2(9Z,12Z)/18:1(9Z)); PGP(18:2(9Z,12Z)/18:1(9Z)); Phosphate; Pyrophosphate; Water

Reactions:
1. NADH + Dihydroxyacetone phosphate + Hydrogen Ion => NAD + Glycerol 3-phosphate; catalysed by Glycerol-3-phosphate dehydrogenase [NAD(+)], cytoplasmic (GPD1)
2. Linoleoyl-CoA + Glycerol 3-phosphate => Coenzyme A + LPA(18:2(9Z,12Z)/0:0); catalysed by Dihydroxyacetone phosphate acyltransferase (GNPAT)
3. Oleoyl-CoA + LPA(18:2(9Z,12Z)/0:0) => Coenzyme A + PA(18:2(9Z,12Z)/18:1(9Z)); catalysed by 1-acyl-sn-glycerol-3-phosphate acyltransferase delta (AGPAT4)
4. Transport: PA(18:2(9Z,12Z)/18:1(9Z)) [Mitochondrial Outer Membrane] => PA(18:2(9Z,12Z)/18:1(9Z)) [Mitochondrial Inner Membrane]
5. Cytidine triphosphate + PA(18:2(9Z,12Z)/18:1(9Z)) => CDP-DG(18:2(9Z,12Z)/18:1(9Z)) + Pyrophosphate; catalysed by Phosphatidate cytidylyltransferase 2 (CDS2); EC 2.7.7.41
6. CDP-DG(18:2(9Z,12Z)/18:1(9Z)) + Glycerol 3-phosphate => Cytidine monophosphate + PGP(18:2(9Z,12Z)/18:1(9Z)); catalysed by CDP-diacylglycerol--glycerol-3-phosphate 3-phosphatidyltransferase, mitochondrial (PGS1); EC 2.7.8.5
7. Water + PGP(18:2(9Z,12Z)/18:1(9Z)) => PG(18:2(9Z,12Z)/18:1(9Z)) + Phosphate; catalysed by Protein tyrosine phosphatase, mitochondrial 1 (PTPMT1)
8. PG(18:2(9Z,12Z)/18:1(9Z)) + CDP-DG(22:6(4Z,7Z,10Z,13Z,16Z,19Z)/18:1(11Z)) => Cytidine monophosphate + CL(18:2(9Z,12Z)/18:1(9Z)/22:6(4Z,7Z,10Z,13Z,16Z,19Z)/18:1(11Z)); catalysed by CRLS1 protein (CRLS1)

Linked pathways:
Glycolysis via Dihydroxyacetone phosphate

References:
PMID 22409430, PMID 16305752, PMID 19393038